One subsystem of 1338 (emmaatlls/git_repository_emma), a genome-scale metabolic model of an organism or community that the file does not name: 3 reactions and 2 genes.
The model file names no subsystems; reactions are grouped by the subsystem or pathway that their identifiers have in BiGG, VMH, KEGG or MetaCyc, so a group may be only a fragment of its pathway.

reaction | equation | compartment | EC | gene rule | PMID
2-dehydropantoate formaldehyde-lyase (3-methyl-2-oxobutanoate-forming) | 2-Dehydropantoate ⇌ 3-Methyl-2-oxobutanoate + Formaldehyde | cytosol | 2.1.2.11, 4.1.2.12 | JHFHOD_00123 | -
Pantoate---beta-alanine ligase | Beta-Alanine + ATP + (R)-Pantoate → AMP + H+ + (R)-Pantothenate + Diphosphate | cytosol | 6.3.2.1 | JHFHOD_00118 | -
PNCDC_1 | H+ + N-Pantothenoylcysteine ⇌ CO2 + Pantetheine | cytosol | - | - | -

Subsystem: Pantothenate and CoA biosynthesis